One subsystem of Path2Models BMID000000141678, a genome-scale metabolic model of Rhodopseudomonas palustris (strain DX-1): 26 reactions and 25 genes.
The model assigns no subsystems; reactions are grouped by the KEGG pathway of their KEGG reaction, so a group may be only a fragment of its pathway. Arrows are two-way because the pipeline did not curate directions.

1. 5,10-Methylenetetrahydrofolate:dUMP C-methyltransferase, EC 2.1.1.45
   (6R)-5,10-methylenetetrahydrofolate + dUMP ⇌ dTMP + dihydrofolate(2-)  (intracellular)
   Genes: Rpdx1_1864 or MetaCyc_GHQR_1881_MONOMER

2. 5,6,7,8-tetrahydrofolate:NAD+ oxidoreductase, EC 1.5.1.3
   H(+) + NADH(2-) + dihydrofolate(2-) ⇌ (6S)-5,6,7,8-tetrahydrofolate + NAD(+)  (intracellular)
   Genes: Rpdx1_1866

3. dihydrofolate:NAD+ oxidoreductase, EC 1.5.1.3
   H(+) + NADH(2-) + folate ⇌ dihydrofolate(2-) + NAD(+)  (intracellular)
   Genes: Rpdx1_1866

4. 5,6,7,8-tetrahydrofolate:NADP+ oxidoreductase, EC 1.5.1.3
   H(+) + dihydrofolate(2-) + NADPH ⇌ NADP(+) + (6S)-5,6,7,8-tetrahydrofolate  (intracellular)
   Genes: Rpdx1_1866 or MetaCyc_GHQR_1888_MONOMER

5. dihydrofolate:NADP+ oxidoreductase, EC 1.5.1.3
   H(+) + NADPH + folate ⇌ dihydrofolate(2-) + NADP(+)  (intracellular)
   Genes: Rpdx1_1866

6. 5-methyltetrahydrofolate:NADP+ oxidoreductase, EC 1.5.1.20, 1.7.99.5
   H(+) + (6R)-5,10-methylenetetrahydrofolate + NADPH ⇌ 5-methyltetrahydrofolate(2-) + NADP(+)  (intracellular)
   Genes: Rpdx1_1652

7. 5-Methyltetrahydrofolate:L-homocysteine S-methyltransferase, EC 2.1.1.13, 2.1.1.14
   L-methionine zwitterion + (6S)-5,6,7,8-tetrahydrofolate ⇌ homocysteine zwitterion + 5-methyltetrahydrofolate(2-)  (intracellular)
   Genes: Rpdx1_1650 or Rpdx1_3339 or Rpdx1_4283 or MetaCyc_GHQR_1665_MONOMER

8. 5-methyltetrahydrofolate:NAD+ oxidoreductase, EC 1.5.1.20
   H(+) + NADH(2-) + (6R)-5,10-methylenetetrahydrofolate ⇌ 5-methyltetrahydrofolate(2-) + NAD(+)  (intracellular)
   Genes: Rpdx1_1652 or MetaCyc_GHQR_1667_MONOMER

9. 5-methyltetrahydrofolate:ferredoxin oxidoreductase, EC 1.5.7.1
   2 H(+) + 2 reduced ferredoxin + (6R)-5,10-methylenetetrahydrofolate ⇌ 2 oxidized ferredoxin + 5-methyltetrahydrofolate(2-)  (intracellular)
   Genes: Rpdx1_1652

10. Trimethylsulfonium:tetrahydrofolate N-methyltransferase, EC 2.1.1.19
   H(+) + 5-methyltetrahydrofolate(2-) + dimethyl sulfide ⇌ trimethylsulfonium + (6S)-5,6,7,8-tetrahydrofolate  (intracellular)

11. 10-Formyltetrahydrofolate:5'-phosphoribosylglycinamide formyltransferase, EC 2.1.2.2
   H(+) + N(2)-formyl-N(1)-(5-phospho-D-ribosyl)glycinamide(2-) + (6S)-5,6,7,8-tetrahydrofolate ⇌ 10-formyltetrahydrofolate(2-) + N(1)-(5-phospho-D-ribosyl)glycinamide(1-)  (intracellular)
   Genes: Rpdx1_2375 or Rpdx1_0029 or MetaCyc_GHQR_2406_MONOMER

12. 10-Formyltetrahydrofolate:5'-phosphoribosyl-5-amino-4-imidazolecarboxamide formyltransferase, EC 2.1.2.3
   10-formyltetrahydrofolate(2-) + 5-amino-1-(5-phospho-D-ribosyl)imidazole-4-carboxamide(2-) ⇌ 5-formamido-1-(5-phospho-D-ribosyl)imidazole-4-carboxamide(2-) + (6S)-5,6,7,8-tetrahydrofolate  (intracellular)
   Genes: Rpdx1_0029 or Rpdx1_2375 or MetaCyc_GHQR_29_MONOMER

13. 5,10-Methylenetetrahydrofolate:glycine hydroxymethyltransferase, EC 2.1.2.1
   (6R)-5,10-methylenetetrahydrofolate + H2O + glycine ⇌ L-serine + (6S)-5,6,7,8-tetrahydrofolate  (intracellular)
   Genes: Rpdx1_2708 or Rpdx1_2779 or Rpdx1_1501 or MetaCyc_GHQR_2742_MONOMER or MetaCyc_GHQR_2814_MONOMER

14. S-aminomethyldihydrolipoylprotein:(6S)-tetrahydrofolate aminomethyltransferase (ammonia-forming), EC 2.1.2.10
   NH4(+) + dihydrolipoylprotein + (6R)-5,10-methylenetetrahydrofolate ⇌ (6S)-5,6,7,8-tetrahydrofolate + S(8)-aminomethyldihydrolipoylprotein  (intracellular)
   Genes: Rpdx1_1501 or Rpdx1_2708 or Rpdx1_2779

15. 10-Formyltetrahydrofolate amidohydrolase, EC 3.5.1.10
   H2O + 10-formyltetrahydrofolate(2-) ⇌ H(+) + formate + (6S)-5,6,7,8-tetrahydrofolate  (intracellular)
   Genes: Rpdx1_4290 or MetaCyc_GHQR_4339_MONOMER

16. Formate:tetrahydrofolate ligase (ADP-forming), EC 3.5.4.9, 6.3.4.3
   ATP + formate + (6S)-5,6,7,8-tetrahydrofolate ⇌ 10-formyltetrahydrofolate(2-) + ADP + phosphate  (intracellular)
   Genes: Rpdx1_0029 or Rpdx1_2375 or MetaCyc_GHQR_255_MONOMER

17. 5,10-Methenyltetrahydrofolate 5-hydrolase (decyclizing), EC 3.5.4.9, 6.3.4.3
   H2O + (6R)-5,10-methenyltetrahydrofolate ⇌ H(+) + 10-formyltetrahydrofolate(2-)  (intracellular)
   Genes: Rpdx1_0251 or MetaCyc_GHQR_255_MONOMER

18. 10-Formyltetrahydrofolate:L-methionyl-tRNA N-formyltransferase, EC 2.1.2.9
   (6S)-5,6,7,8-tetrahydrofolate + N-formylmethionyl-tRNA(fMet) ⇌ 10-formyltetrahydrofolate(2-) + Met-tRNA(Met)  (intracellular)
   Genes: Rpdx1_0703

19. R04326, EC 2.1.2.2
   H2O + N(1)-(5-phospho-D-ribosyl)glycinamide(1-) + (6R)-5,10-methenyltetrahydrofolate ⇌ 2 H(+) + N(2)-formyl-N(1)-(5-phospho-D-ribosyl)glycinamide(2-) + (6S)-5,6,7,8-tetrahydrofolate  (intracellular)
   Genes: Rpdx1_2375

20. 5,6,7,8-tetrahydrofolate:NAD+ oxidoreductase, EC 1.5.1.3
   2 H(+) + 2 NADH(2-) + folate ⇌ (6S)-5,6,7,8-tetrahydrofolate + 2 NAD(+)  (intracellular)
   Genes: Rpdx1_1866

21. 5,10-methylenetetrahydrofolate:NAD+ oxidoreductase, EC 1.5.1.15, 1.5.1.5
   (6R)-5,10-methylenetetrahydrofolate + NAD(+) ⇌ NADH(2-) + (6R)-5,10-methenyltetrahydrofolate  (intracellular)
   Genes: Rpdx1_0251 or MetaCyc_GHQR_255_MONOMER

22. 5,10-methylenetetrahydrofolate:NADP+ oxidoreductase, EC 1.5.1.5
   (6R)-5,10-methylenetetrahydrofolate + NADP(+) ⇌ (6R)-5,10-methenyltetrahydrofolate + NADPH  (intracellular)
   Genes: Rpdx1_0251 or MetaCyc_GHQR_255_MONOMER

23. 5-Formyltetrahydrofolate cyclo-ligase (ADP-forming), EC 6.3.3.2
   H(+) + ATP + 5-Formyltetrahydrofolate ⇌ H(+) + (6R)-5,10-methenyltetrahydrofolate + ADP + phosphate  (intracellular)
   Genes: Rpdx1_4674

24. S-Aminomethyldihydrolipoylprotein:(6S)-tetrahydrofolate aminomethyltransferase (ammonia-forming), EC 2.1.2.10
   H2O + (6R)-5,10-methenyltetrahydrofolate ⇌ H(+) + 5-Formyltetrahydrofolate  (intracellular)
   Genes: Rpdx1_1501

25. 5,6,7,8-tetrahydrofolate:NADP+ oxidoreductase, EC 1.5.1.3
   2 H(+) + 2 NADPH + folate ⇌ 2 NADP(+) + (6S)-5,6,7,8-tetrahydrofolate  (intracellular)
   Genes: Rpdx1_1866

26. 5,10-Methylenetetrahydrofolate:D-alanine 2-hydroxymethyltransferase, EC 2.1.2.7
   D-alanine zwitterion + (6R)-5,10-methylenetetrahydrofolate + H2O ⇌ 2-methylserine zwitterion + (6S)-5,6,7,8-tetrahydrofolate  (intracellular)
   Genes: Rpdx1_1501 or Rpdx1_2708 or Rpdx1_2779

Genes: Rpdx1_2375, Rpdx1_0029, MetaCyc_GHQR_2406_MONOMER, MetaCyc_GHQR_29_MONOMER, Rpdx1_1864, MetaCyc_GHQR_1881_MONOMER, Rpdx1_2708, Rpdx1_2779, Rpdx1_1501, MetaCyc_GHQR_2742_MONOMER, MetaCyc_GHQR_2814_MONOMER, Rpdx1_1650, Rpdx1_3339, Rpdx1_4283, MetaCyc_GHQR_1665_MONOMER, Rpdx1_4290, MetaCyc_GHQR_4339_MONOMER, Rpdx1_1866, MetaCyc_GHQR_1888_MONOMER, Rpdx1_1652, MetaCyc_GHQR_1667_MONOMER, Rpdx1_0251, MetaCyc_GHQR_255_MONOMER, Rpdx1_4674, Rpdx1_0703

Subsystem: One carbon pool by folate